Sulfur metabolism in Lactobacillus fermentum (strain NBRC 3956 / LMG 18251)
Subsystem of Path2Models BMID000000140872, a genome-scale metabolic model of Lactobacillus fermentum (strain NBRC 3956 / LMG 18251). It holds 4 reactions and 7 genes.
The model assigns no subsystems; reactions are grouped by the KEGG pathway of their KEGG reaction, so a group may be only a fragment of its pathway. Arrows are two-way because the pipeline did not curate directions.

- acetate + L-cysteine zwitterion <-> O-acetyl-L-serine zwitterion + hydrogen sulfide in the intracellular. O3-acetyl-L-serine:hydrogen-sulfide 2-amino-2-carboxyethyltransferase (EC 2.5.1.47, 2.5.1.49, 2.5.1.65, 4.2.99.8), encoded by LAF_0346 or LAF_0974 or MetaCyc_GJ2S_366_MONOMER or MetaCyc_GJ2S_1019_MONOMER.
- CoA + O-acetyl-L-serine zwitterion <-> acetyl-CoA(4-) + L-serine in the intracellular. acetyl-CoA:L-serine O-acetyltransferase (EC 2.3.1.30), no gene assigned.
- O-succinyl-L-homoserinate(1-) + hydrogen sulfide <-> homocysteine zwitterion + succinate(2-) in the intracellular. O4-succinyl-L-homoserine:hydrogen sulfide S-(3-amino-3-carboxypropyl)transferase (EC 2.5.1.-, 2.5.1.48, 4.2.99.9), encoded by LAF_0815.
- CoA + O-succinyl-L-homoserinate(1-) <-> L-homoserine zwitterion + succinyl-CoA(5-) in the intracellular. Succinyl-CoA:L-homoserine O-succinyltransferase (EC 2.3.1.46), encoded by LAF_0345 or LAF_0826.

Genes: LAF_0815, LAF_0346, LAF_0974, MetaCyc_GJ2S_366_MONOMER, MetaCyc_GJ2S_1019_MONOMER, LAF_0345, LAF_0826